Cardiolipin Biosynthesis CL(10:0/16:1(9Z)/16:1(9Z)/24:1(11Z)) (SMP0004702, PW005500)

Organism: Saccharomyces cerevisiae
Category: Metabolite Pathway / Metabolic

Reactions and transport:
1. Hydrogen Ion + Glycerone phosphate + NADPH => NADP + Glycerol 3-phosphate
2. (2E)-Hexadecenoyl-CoA + Glycerol 3-phosphate => Coenzyme A + 1-palmitoylglycerol 3-phosphate; enzyme: Glycerol-3-phosphate O-acyltransferase (GPT2, SCT1)
3. Palmityl-CoA + 1-palmitoylglycerol 3-phosphate => Coenzyme A + PA(10:0/16:1(9Z)); enzyme: oleoyl-CoA: lysophosphatidate acyltransferase (LOA1, ALE1, TGL4, SLC1, TGL5)
4. Transport: PA(10:0/16:1(9Z)) [Mitochondrial Outer Membrane] => PA(10:0/16:1(9Z)) [Inner Membrane]; transporter: Ups1/Mdm35p heterodimer (UPS1, MDM35)
5. Transport: PA(10:0/16:1(9Z)) [Endoplasmic Reticulum] => PA(10:0/16:1(9Z)) [Mitochondrial Outer Membrane]; transporter: ERMES COMPLEX (MMM1, MDM12, MDM10, MDM34)
6. PA(10:0/16:1(9Z)) + Cytidine triphosphate + Hydrogen Ion => CDP-DG(10:0/16:1(9Z)) + Pyrophosphate; enzyme: Phosphatidate cytidylyltransferase (CDS1, TAM41); EC 2.7.7.41
7. CDP-DG(10:0/16:1(9Z)) + Glycerol 3-phosphate => Cytidine monophosphate + PGP(16:0/16:0) + Hydrogen Ion; enzyme: CDP-diacylglycerol--glycerol-3-phosphate 3-phosphatidyltransferase (PGS1); EC 2.7.8.5
8. Water + PGP(16:0/16:0) => PG(16:0/16:0) + Phosphate; enzyme: Phosphatidylglycerophosphatase GEP4, mitochondrial (GEP4); EC 3.1.3.27
9. PG(16:0/16:0) + CDP-DG(16:1(9Z)/24:1(11Z)) => Cytidine monophosphate + CL(10:0/16:1(9Z)/16:1(9Z)/24:1(11Z)) + Hydrogen Ion; enzyme: Cardiolipin synthase (CMP-forming) (CRD1); EC 2.7.8.41
10. CL(10:0/16:1(9Z)/16:1(9Z)/24:1(11Z)) => CL(10:0/16:1(9Z)/16:1(9Z)/24:1(11Z)) (the change is not specified)
11. CL(10:0/16:1(9Z)/16:1(9Z)/24:1(11Z)) => 1-MLCL(0:0/10:0/16:1(9Z)/16:1(9Z)); enzyme: lipase Cldp1 (CENPK1137D_3078)
12. 1-MLCL(0:0/10:0/16:1(9Z)/16:1(9Z)) => 2-MLCL(10:0/16:1(9Z)/16:1(9Z)/0:0)
13. 2-MLCL(10:0/16:1(9Z)/16:1(9Z)/0:0) => 2-MLCL(10:0/16:1(9Z)/16:1(9Z)/0:0) (the change is not specified)
14. 2-MLCL(10:0/16:1(9Z)/16:1(9Z)/0:0) => CL(10:0/16:1(9Z)/16:1(9Z)/24:1(11Z)); enzyme: transacylase Taz1p (CENPK1137D_1833)

Proteins:
Glycerol-3-phosphate O-acyltransferase 2 (GPT2, P36148); Glycerol-3-phosphate O-acyltransferase 1 (SCT1, P32784); acyl-CoA:lyso-phospholipid acyltransferase (ALE1, Q08548); Probable 1-acyl-sn-glycerol-3-phosphate acyltransferase (SLC1, P33333); Lipase 4 (TGL4, P36165); Lysophosphatidic acid:oleoyl-CoA acyltransferase 1 (LOA1, Q06508); Lipase 5 (TGL5, Q12043); CDP-diacylglycerol--glycerol-3-phosphate 3-phosphatidyltransferase (PGS1, P25578); Phosphatidate cytidylyltransferase, mitochondrial (TAM41, P53230); Phosphatidylglycerophosphatase GEP4, mitochondrial (GEP4, P38812); Protein UPS1, mitochondrial (UPS1, Q05776); Mitochondrial distribution and morphology protein 34 (MDM34, P53083); Phosphatidate cytidylyltransferase (CDS1, P38221); Mitochondrial distribution and morphology protein 35 (MDM35, O60200); Maintenance of mitochondrial morphology protein 1 (MMM1, P41800); Mitochondrial distribution and morphology protein 10 (MDM10, P18409); Mitochondrial distribution and morphology protein 12 (MDM12, Q92328); Cardiolipin synthase (CMP-forming) (CRD1, Q07560); lipase Cldp1 (CENPK1137D_3078, N1P9W4); transacylase Taz1p (CENPK1137D_1833, N1NWI7)

Metabolites:
(2E)-Hexadecenoyl-CoA; 1-MLCL(0:0/10:0/16:1(9Z)/16:1(9Z)); 1-palmitoylglycerol 3-phosphate; 2-MLCL(10:0/16:1(9Z)/16:1(9Z)/0:0); CDP-DG(10:0/16:1(9Z)); CDP-DG(16:1(9Z)/24:1(11Z)); CL(10:0/16:1(9Z)/16:1(9Z)/24:1(11Z)); Coenzyme A; Cytidine monophosphate; Cytidine triphosphate; Glycerol 3-phosphate; Glycerone phosphate; Hydrogen Ion; NADP; NADPH; PA(10:0/16:1(9Z)); PG(16:0/16:0); PGP(16:0/16:0); Palmityl-CoA; Phosphate; Pyrophosphate; Water

Description:
The biosynthesis of cardiolipin (CL) begins in the endoplasmic reticulum. Glycerone phosphate interacts with an NADPH resulting in the release of NADP and glycerol 3-phosphate. Glycerol 3-phosphate reacts with glycerol-3-phosphate O-acyltransferase resulting in the release of 1-acyl-sn-glycerol 3-phosphate (lysophosphatidic acid or LysoPA). The resulting compound reacts with an acyl-CoA via lysophosphatidate acyltransferase, resulting in the release of a phosphatidic acid (PA or 1,2-diacyl-sn-glycerol 3-phosphate). Phosphatidic acid is transported to the mitochondrial outer membrane. Once in, it gets transported into the mitochondrial inner membrane. The phosphatidic acid reacts with cytidine triphosphate through a phosphatidate cytidyltransferase resulting in the release of a CDP-diacylglycerol (CDP-DG). The resulting compound reacts with a glycerol 3-phosphate through a CDP-diacylglycerol-glycerol-3-phosphate 3-phosphatidyltransferase resulting in the release of cytidine monophosphate and phosphatidylglycerophosphate (PGP). PGP reacts with phosphatidylglycerophosphatase GEP4 resulting in the release of phosphatidylglycerol (PG). PG reacts with a CDP-DG through a cardiolipin synthase resulting in the release of CL and cytidine monophosphate. Cardiolipin remodelling begins with the removal of an acyl chain to form 1-monolysocardiolipin (1-MLCL) via the lipase Cld1p. This is followed by the enzyme Taz1p transferring an acyl chain from a phospholipid (e.g. phosphatidylcholine) to reform cardiolipin.

References:
PMID 8196651, PMID 7961476, PMID 15210723, PMID 7476212, PMID 8789261, PMID 9169874, PMID 11544256, PMID 8196765, PMID 24374639, PMID 7608137, PMID 1332308, PMID 8972579, PMID 8203164